A KEGG organism pathway
Organism: Pseudomonas sp. MRSN12121 (Prokaryotes > Bacteria > other Gammaproteobacteria > Pseudomonas) (part 6 of 10)
Genes are placed on KEGG's reference pathway by orthology. The organism may not use every step.

Reaction sequence 85 (genes listed for only part of it)
Step 5: 3-Hydroxyanthranilate <=> 2-Amino-3-carboxymuconate semialdehyde. Reaction R02665. No gene is listed for this step.
Step 6: 2-Amino-3-carboxymuconate semialdehyde <=> Quinolinate. Quinolinate + H2O <=> 2-Amino-3-carboxymuconate semialdehyde (R04293). Non-enzymatic.
Step 7: Quinolinate <=> Nicotinate D-ribonucleotide. Reaction R03348 (TO66_04335), as in step 3 of reaction sequence 37.
Step 8: Nicotinate D-ribonucleotide <=> Deamino-NAD+. Reaction R03005 (TO66_12045, TO66_27640), as in step 4 of reaction sequence 37.
Step 9: Deamino-NAD+ <=> NAD+. Reaction R00189 (nadE), as in step 5 of reaction sequence 37.

Reaction sequence 86 (genes listed for only part of it)
Step 1: Glycine <=> L-Serine. Reaction R00945 (glyA), as in step 4 of reaction sequence 24.
Step 2: L-Serine <=> Hydroxypyruvate. Reaction R00588. No gene is listed for this step.
Step 3: Hydroxypyruvate <=> D-Glycerate. D-Glycerate + NAD+ <=> Hydroxypyruvate + NADH + H+ (R01388, EC 1.1.1.29, 1.1.1.81). Catalysed by glycerate dehydrogenase: TO66_25990; glyoxylate/hydroxypyruvate/2-ketogluconate reductase: TO66_05065; glyoxylate/hydroxypyruvate reductase: TO66_21775.
Step 4: D-Glycerate <=> 2-Phospho-D-glycerate. D-Glycerate + ATP <=> 2-Phospho-D-glycerate + ADP (R08572, EC 2.7.1.165). Catalysed by glycerate 2-kinase: TO66_17425; glycerate 2-kinase: TO66_08400.
Step 5: 2-Phospho-D-glycerate <=> Phosphoenolpyruvate. Reaction R00658 (eno), as in step 2 of reaction sequence 18.
Step 6: Phosphoenolpyruvate <=> Oxaloacetate. Reaction R00345 (TO66_05750), as in step 3 of reaction sequence 77.
Step 7: Oxaloacetate <=> (S)-Malate. Reaction R00342. No gene is listed for this step.
Step 8: (S)-Malate <=> L-Malyl-CoA. Reaction R01256. No gene is listed for this step.
Step 9: L-Malyl-CoA <=> Glyoxylate. Reaction R00473. No gene is listed for this step.
Step 10: Glyoxylate <=> Glycine. Reaction R00588. No gene is listed for this step.

Reaction sequence 87 (genes listed for only part of it)
Step 1: Acetyl-CoA + Oxaloacetate <=> Citrate. Reaction R00351 (gltA, TO66_09550), as in step 1 of reaction sequence 3.
Step 2: Citrate <=> cis-Aconitate. Reaction R01325 (TO66_12885, TO66_09875), as in step 2 of reaction sequence 3.
Step 3: cis-Aconitate <=> Isocitrate. Reaction R01900 (TO66_12885, TO66_09875), as in step 2 of reaction sequence 3.
Step 4: Isocitrate <=> Glyoxylate. Isocitrate <=> Succinate + Glyoxylate (R00479, EC 4.1.3.1). Catalysed by isocitrate/methylisocitrate lyase: TO66_20200.
Step 5: Acetyl-CoA + Glyoxylate <=> (S)-Malate. (S)-Malate + CoA <=> Acetyl-CoA + H2O + Glyoxylate (R00472, EC 2.3.3.9). Catalysed by malate synthase: TO66_28885.
Step 6: (S)-Malate <=> Oxaloacetate. Reaction R00342. No gene is listed for this step.

Reaction sequence 88 (genes listed for only part of it)
Step 1: Xanthine <=> Urate. Reaction R02103 (TO66_09700, TO66_09695), as in step 7 of reaction sequence 32.
Step 2: Urate <=> 5-Hydroxyisourate. Reaction R02106 or R09514. No gene is listed for this step.
Step 3: 5-Hydroxyisourate <=> 5-Hydroxy-2-oxo-4-ureido-2,5-dihydro-1H-imidazole-5-carboxylate. 5-Hydroxyisourate + H2O <=> 5-Hydroxy-2-oxo-4-ureido-2,5-dihydro-1H-imidazole-5-carboxylate (R06601, EC 3.5.2.17). Catalysed by 5-hydroxyisourate hydrolase: TO66_22840.
Step 4: 5-Hydroxy-2-oxo-4-ureido-2,5-dihydro-1H-imidazole-5-carboxylate <=> (S)-Allantoin. 5-Hydroxy-2-oxo-4-ureido-2,5-dihydro-1H-imidazole-5-carboxylate <=> (S)-Allantoin + CO2 (R06604, EC 4.1.1.97). Catalysed by 2-oxo-4-hydroxy-4-carboxy-5-ureidoimidazoline decarboxylase: TO66_22850.
Step 5: (S)-Allantoin <=> Allantoate. (S)-Allantoin + H2O <=> Allantoate (R02425, EC 3.5.2.5). Catalysed by allantoinase: TO66_22845.
Step 6: Allantoate <=> Urea. Allantoate + H2O <=> (S)-Ureidoglycolate + Urea (R02422, EC 3.5.3.4). Catalysed by allantoicase: TO66_22855.

Reaction sequence 89 (genes listed for only part of it)
Step 1: D-Glucose 1-phosphate <=> ADP-glucose. Reaction R00948. No gene is listed for this step.
Step 2: ADP-glucose <=> Amylose. ADP-glucose + Amylose <=> ADP + Amylose (R02421, EC 2.4.1.21). Catalysed by starch synthase: TO66_14360.
Step 3: Amylose <=> Starch (R02110, EC 2.4.1.18). Catalysed by 1,4-alpha-glucan branching enzyme: TO66_14315.
Step 4: Starch <=> Maltodextrin. Starch + n H2O <=> (n+1) Maltodextrin (R11261, EC 3.2.1.68). Catalysed by isoamylase: TO66_14335.
Step 5: Maltodextrin <=> 1-alpha-D-[(1->4)-alpha-D-Glucosyl](n-1)-alpha-D-glucopyranoside (R01824, EC 5.4.99.15). Catalysed by (1->4)-alpha-D-glucan 1-alpha-D-glucosylmutase: TO66_14345.
Step 6: 1-alpha-D-[(1->4)-alpha-D-Glucosyl](n-1)-alpha-D-glucopyranoside <=> alpha,alpha-Trehalose. 1-alpha-D-[(1->4)-alpha-D-Glucosyl](n-1)-alpha-D-glucopyranoside + H2O <=> alpha,alpha-Trehalose + Maltodextrin (R11256, EC 3.2.1.141). Catalysed by maltooligosyltrehalose trehalohydrolase: TO66_14355.

Reaction sequence 90 (genes listed for only part of it)
Step 1: Sedoheptulose 7-phosphate <=> D-glycero-beta-D-manno-Heptose 7-phosphate (R05645, EC 5.3.1.28). Catalysed by D-sedoheptulose 7-phosphate isomerase: TO66_25775.
Step 2: D-glycero-beta-D-manno-Heptose 7-phosphate <=> D-glycero-beta-D-manno-Heptose 1,7-bisphosphate. ATP + D-glycero-beta-D-manno-Heptose 7-phosphate <=> ADP + D-glycero-beta-D-manno-Heptose 1,7-bisphosphate (R05646, EC 2.7.1.167). Catalysed by D-beta-D-heptose 7-phosphate kinase / D-beta-D-heptose 1-phosphate adenosyltransferase: TO66_02535.
Step 3: D-glycero-beta-D-manno-Heptose 1,7-bisphosphate <=> D-glycero-beta-D-manno-Heptose 1-phosphate. D-glycero-beta-D-manno-Heptose 1,7-bisphosphate + H2O <=> D-glycero-beta-D-manno-Heptose 1-phosphate + Orthophosphate (R05647, EC 3.1.3.82). Catalysed by D-glycero-D-manno-heptose 1,7-bisphosphate phosphatase: TO66_00055.
Step 4: D-glycero-beta-D-manno-Heptose 1-phosphate <=> ADP-D-glycero-beta-D-manno-heptose. ATP + D-glycero-beta-D-manno-Heptose 1-phosphate <=> Diphosphate + ADP-D-glycero-beta-D-manno-heptose (R05644, EC 2.7.7.70). Catalysed by D-beta-D-heptose 7-phosphate kinase / D-beta-D-heptose 1-phosphate adenosyltransferase: TO66_02535.
Step 5: ADP-D-glycero-beta-D-manno-heptose <=> ADP-L-glycero-beta-D-manno-heptose. Reaction R05176. No gene is listed for this step.

Reaction sequence 91 (genes listed for only part of it)
Step 1: L-Valine <=> 3-Methyl-2-oxobutanoic acid. Reaction R01214 (TO66_12320), as in step 5 of reaction sequence 7.
Step 2: 3-Methyl-2-oxobutanoic acid <=> 2-Dehydropantoate. 5,10-Methylenetetrahydrofolate + 3-Methyl-2-oxobutanoic acid + H2O <=> Tetrahydrofolate + 2-Dehydropantoate (R01226, EC 2.1.2.11). Catalysed by 3-methyl-2-oxobutanoate hydroxymethyltransferase: TO66_26525, panB (TO66_26770).
Step 3: 2-Dehydropantoate <=> (R)-Pantoate. (R)-Pantoate + NADP+ <=> 2-Dehydropantoate + NADPH + H+ (R02472, EC 1.1.1.169). Catalysed by 2-dehydropantoate 2-reductase: TO66_13020, TO66_22370, TO66_24430.
Step 4: New starting compound: L-Aspartate <=> beta-Alanine. Reaction R00489. No gene is listed for this step.
Step 5: (R)-Pantoate + beta-Alanine <=> Pantothenate. ATP + (R)-Pantoate + beta-Alanine <=> AMP + Diphosphate + Pantothenate (R02473, EC 6.3.2.1). Catalysed by pantoate--beta-alanine ligase: TO66_26775.

Reaction sequence 92 (genes listed for only part of it)
Step 1: D-Glucose 1-phosphate <=> CDP-glucose. CTP + D-Glucose 1-phosphate <=> Diphosphate + CDP-glucose (R00956, EC 2.7.7.33). Catalysed by glucose-1-phosphate cytidylyltransferase: TO66_08020.
Step 2: CDP-glucose <=> CDP-4-dehydro-6-deoxy-D-glucose. CDP-glucose <=> CDP-4-dehydro-6-deoxy-D-glucose + H2O (R02426, EC 4.2.1.45). Catalysed by CDP-glucose 4,6-dehydratase: TO66_08025.
Step 3: CDP-4-dehydro-6-deoxy-D-glucose <=> CDP-4-dehydro-3,6-dideoxy-D-glucose. CDP-4-dehydro-3,6-dideoxy-D-glucose + NAD+ + H2O <=> CDP-4-dehydro-6-deoxy-D-glucose + NADH + H+ (R03391, EC 1.17.1.1). Catalysed by CDP-4-dehydro-6-deoxyglucose reductase, E3: TO66_30150. Alternatively: CDP-4-dehydro-3,6-dideoxy-D-glucose + NADP+ + H2O <=> CDP-4-dehydro-6-deoxy-D-glucose + NADPH + H+ (R03392, EC 1.17.1.1). Catalysed by CDP-4-dehydro-6-deoxyglucose reductase, E3: TO66_30150.
Step 4: CDP-4-dehydro-3,6-dideoxy-D-glucose <=> CDP-abequose. Reaction R08711. No gene is listed for this step.

Reaction sequence 93 (genes listed for only part of it)
Step 1: L-Glutamate <=> 4-Aminobutanoate. Reaction R00261. No gene is listed for this step.
Step 2: 4-Aminobutanoate <=> Succinate semialdehyde. 4-Aminobutanoate + 2-Oxoglutarate <=> Succinate semialdehyde + L-Glutamate (R01648, EC 2.6.1.19). Catalysed by 4-aminobutyrate aminotransferase / (S)-3-amino-2-methylpropionate transaminase / 5-aminovalerate transaminase: TO66_24990; 5-aminovalerate/4-aminobutyrate aminotransferase: TO66_01020.
Step 3: Succinate semialdehyde <=> Succinate. Succinate semialdehyde + NAD+ + H2O <=> Succinate + NADH + H+ (R00713, EC 1.2.1.16, 1.2.1.24). Catalysed by succinate-semialdehyde dehydrogenase / glutarate-semialdehyde dehydrogenase: gabD; succinate-semialdehyde dehydrogenase: TO66_15815. Alternatively: Succinate semialdehyde + NADP+ + H2O <=> Succinate + NADPH + H+ (R00714, EC 1.2.1.16, 1.2.1.79). Catalysed by succinate-semialdehyde dehydrogenase / glutarate-semialdehyde dehydrogenase: gabD; succinate-semialdehyde dehydrogenase: TO66_15815.

Reaction sequence 94
Step 1: Dimethylallyl diphosphate + Isopentenyl diphosphate <=> Geranyl diphosphate. Dimethylallyl diphosphate + Isopentenyl diphosphate <=> Diphosphate + Geranyl diphosphate (R01658, EC 2.5.1.1). Catalysed by geranylgeranyl diphosphate synthase, type II: TO66_27820.
Step 2: Geranyl diphosphate + Isopentenyl diphosphate <=> trans,trans-Farnesyl diphosphate. Geranyl diphosphate + Isopentenyl diphosphate <=> Diphosphate + trans,trans-Farnesyl diphosphate (R02003, EC 2.5.1.10). Catalysed by geranylgeranyl diphosphate synthase, type II: TO66_27820.
Step 3: trans,trans-Farnesyl diphosphate + Isopentenyl diphosphate <=> Geranylgeranyl diphosphate. trans,trans-Farnesyl diphosphate + Isopentenyl diphosphate <=> Diphosphate + Geranylgeranyl diphosphate (R02061, EC 2.5.1.29). Catalysed by geranylgeranyl diphosphate synthase, type II: TO66_27820.

Reaction sequence 95 (genes listed for only part of it)
Step 1: Putrescine <=> gamma-L-Glutamylputrescine. Reaction R07414. No gene is listed for this step.
Step 2: gamma-L-Glutamylputrescine <=> gamma-Glutamyl-gamma-aminobutyraldehyde. gamma-L-Glutamylputrescine + H2O + Oxygen <=> gamma-Glutamyl-gamma-aminobutyraldehyde + Ammonia + Hydrogen peroxide (R07415, EC 1.4.3.-). Catalysed by gamma-glutamylputrescine oxidase: TO66_10595, TO66_11635, TO66_12110, TO66_13425, TO66_16085, TO66_30765.
Step 3: gamma-Glutamyl-gamma-aminobutyraldehyde <=> 4-(L-gamma-Glutamylamino)butanoate. gamma-Glutamyl-gamma-aminobutyraldehyde + NAD+ + H2O <=> 4-(L-gamma-Glutamylamino)butanoate + NADH + H+ (R07417, EC 1.2.1.99). Catalysed by 4-(gamma-glutamylamino)butanal dehydrogenase: TO66_17050. Alternatively: gamma-Glutamyl-gamma-aminobutyraldehyde + NADP+ + H2O <=> 4-(L-gamma-Glutamylamino)butanoate + NADPH + H+ (R07418, EC 1.2.1.99). Catalysed by 4-(gamma-glutamylamino)butanal dehydrogenase: TO66_17050.
Step 4: 4-(L-gamma-Glutamylamino)butanoate <=> 4-Aminobutanoate. Reaction R07419. No gene is listed for this step.

Reaction sequence 96 (genes listed for only part of it)
Step 1: Tetrahydrofolate <=> 5,10-Methylenetetrahydrofolate. Reaction R00945 (glyA), as in step 4 of reaction sequence 24.
Step 2: 5,10-Methylenetetrahydrofolate <=> 5,10-Methenyltetrahydrofolate. 5,10-Methylenetetrahydrofolate + NADP+ <=> 5,10-Methenyltetrahydrofolate + NADPH (R01220, EC 1.5.1.5). Catalysed by methylenetetrahydrofolate dehydrogenase (NADP+) / methenyltetrahydrofolate cyclohydrolase: TO66_20640.
Step 3: 5,10-Methenyltetrahydrofolate <=> 10-Formyltetrahydrofolate. 5,10-Methenyltetrahydrofolate + H2O <=> 10-Formyltetrahydrofolate + H+ (R01655, EC 3.5.4.9). Catalysed by methylenetetrahydrofolate dehydrogenase (NADP+) / methenyltetrahydrofolate cyclohydrolase: TO66_20640.
Step 4: 10-Formyltetrahydrofolate <=> Tetrahydrofolate. Reaction R00943. No gene is listed for this step.

Reaction sequence 97 (genes listed for only part of it)
Step 1: Pyruvate <=> (R)-2-Methylmalate. Reaction R07399. No gene is listed for this step.
Step 2: (R)-2-Methylmalate <=> 2-Methylmaleate. (R)-2-Methylmalate <=> 2-Methylmaleate + H2O (R03896, EC 4.2.1.35). Catalysed by 3-isopropylmalate/(R)-2-methylmalate dehydratase large subunit: TO66_10500, TO66_11720; 3-isopropylmalate/(R)-2-methylmalate dehydratase small subunit: TO66_10505, TO66_11725.
Step 3: 2-Methylmaleate <=> D-erythro-3-Methylmalate. 2-Methylmaleate + H2O <=> D-erythro-3-Methylmalate (R03898, EC 4.2.1.35). Catalysed by 3-isopropylmalate/(R)-2-methylmalate dehydratase large subunit: TO66_10500, TO66_11720; 3-isopropylmalate/(R)-2-methylmalate dehydratase small subunit: TO66_10505, TO66_11725.
Step 4: D-erythro-3-Methylmalate <=> 2-Oxobutanoate. 2-Oxobutanoate + CO2 + NADH + H+ <=> D-erythro-3-Methylmalate + NAD+ (R00994, EC 1.1.1.85). Catalysed by 3-isopropylmalate dehydrogenase: TO66_10510.

Reaction sequence 98 (genes listed for only part of it)
Step 1: 5-(2-Hydroxyethyl)-4-methylthiazole <=> 4-Methyl-5-(2-phosphooxyethyl)thiazole. Reaction R04448. No gene is listed for this step.
Step 2: New starting compound: 4-Amino-5-hydroxymethyl-2-methylpyrimidine <=> 4-Amino-2-methyl-5-(phosphooxymethyl)pyrimidine. ATP + 4-Amino-5-hydroxymethyl-2-methylpyrimidine <=> ADP + 4-Amino-2-methyl-5-(phosphooxymethyl)pyrimidine (R03471, EC 2.7.1.49). Catalysed by hydroxymethylpyrimidine/phosphomethylpyrimidine kinase: TO66_27500.
Step 3: 4-Amino-2-methyl-5-(phosphooxymethyl)pyrimidine <=> 4-Amino-5-hydroxymethyl-2-methylpyrimidine diphosphate. Reaction R04509 (TO66_27500), as in step 7 of reaction sequence 83.
Step 4: 4-Amino-5-hydroxymethyl-2-methylpyrimidine diphosphate + 4-Methyl-5-(2-phosphooxyethyl)thiazole <=> Thiamin monophosphate. 4-Amino-5-hydroxymethyl-2-methylpyrimidine diphosphate + 4-Methyl-5-(2-phosphooxyethyl)thiazole <=> Diphosphate + Thiamin monophosphate (R03223, EC 2.5.1.3). Catalysed by thiamine-phosphate pyrophosphorylase: TO66_27505.

Reaction sequence 99 (genes listed for only part of it)
Step 1: Putrescine <=> N-Acetylputrescine. Reaction R01156. No gene is listed for this step.
Step 2: N-Acetylputrescine <=> N4-Acetylaminobutanal. N-Acetylputrescine + H2O + Oxygen <=> N4-Acetylaminobutanal + Ammonia + Hydrogen peroxide (R04025, EC 1.4.3.4). Catalysed by monoamine oxidase: TO66_18665.
Step 3: N4-Acetylaminobutanal <=> 4-Acetamidobutanoate. N4-Acetylaminobutanal + NAD+ + H2O <=> 4-Acetamidobutanoate + NADH + H+ (R05050, EC 1.2.1.3). Catalysed by aldehyde dehydrogenase (NAD+): TO66_13025, TO66_13295, TO66_15675.
Step 4: 4-Acetamidobutanoate <=> 4-Aminobutanoate. Reaction R01987. No gene is listed for this step.

Reaction sequence 100 (genes listed for only part of it)
Step 1: Triacylglycerol <=> 1,2-Diacyl-sn-glycerol. Triacylglycerol + H2O <=> 1,2-Diacyl-sn-glycerol + Fatty acid (R02250, EC 3.1.1.3). Catalysed by triacylglycerol lipase: TO66_02955.
Step 2: 1,2-Diacyl-sn-glycerol <=> 1-Acylglycerol. 1,2-Diacyl-sn-glycerol + H2O <=> 1-Acylglycerol + Fatty acid (R02687, EC 3.1.1.3). Catalysed by triacylglycerol lipase: TO66_02955.
Step 3: 1-Acylglycerol <=> Glycerol. Reaction R01351. No gene is listed for this step.

Reaction sequence 101 (genes listed for only part of it)
Step 1: D-Galactose <=> alpha-D-Galactose (R10619, EC 5.1.3.3). Catalysed by aldose 1-epimerase: TO66_09125.
Step 2: alpha-D-Galactose <=> alpha-D-Galactose 1-phosphate. Reaction R01092. No gene is listed for this step.
Step 3: alpha-D-Galactose 1-phosphate + UDP-glucose <=> UDP-alpha-D-galactose + D-Glucose 1-phosphate. Reaction R00955. No gene is listed for this step.
Step 4: UDP-alpha-D-galactose <=> UDP-glucose. UDP-glucose <=> UDP-alpha-D-galactose (R00291, EC 5.1.3.2). Catalysed by UDP-glucose 4-epimerase: TO66_27940.

Reaction sequence 102
Step 1: Nitrate <=> Nitrite. Nitrite + Acceptor + H2O <=> Nitrate + Reduced acceptor (R00798, EC 1.7.99.-). Catalysed by assimilatory nitrate reductase catalytic subunit: TO66_09620.
Step 2: Nitrite <=> Ammonia. Ammonia + 3 NAD+ + 2 H2O <=> Nitrite + 3 NADH + 3 H+ (R00787, EC 1.7.1.15). Catalysed by nitrite reductase (NADH) large subunit: TO66_15975; nitrite reductase (NADH) small subunit: TO66_15970.

Reaction sequence 103
Step 1: Starch <=> D-Glucose 1-phosphate. Starch + Orthophosphate <=> Amylose + D-Glucose 1-phosphate (R02111, EC 2.4.1.1). Catalysed by glycogen phosphorylase: TO66_01905; 4-alpha-glucanotransferase: TO66_14350.
Step 2: D-Glucose 1-phosphate <=> D-Glucose 6-phosphate (R08639, EC 5.4.2.2). Catalysed by phosphoglucomutase: TO66_16915; phosphomannomutase / phosphoglucomutase: TO66_30830.

Reaction sequence 104 (genes listed for only part of it)
Step 1: Sedoheptulose 7-phosphate <=> D-glycero-alpha-D-manno-Heptose 7-phosphate (R09769, EC 5.3.1.28). Catalysed by D-sedoheptulose 7-phosphate isomerase: TO66_25775.
Step 2: D-glycero-alpha-D-manno-Heptose 7-phosphate <=> D-glycero-alpha-D-manno-Heptose 1,7-bisphosphate. Reaction R09770. No gene is listed for this step.
Step 3: D-glycero-alpha-D-manno-Heptose 1,7-bisphosphate <=> D-glycero-alpha-D-manno-Heptose 1-phosphate. D-glycero-alpha-D-manno-Heptose 1,7-bisphosphate + H2O <=> D-glycero-alpha-D-manno-Heptose 1-phosphate + Orthophosphate (R09771, EC 3.1.3.83). Catalysed by D-glycero-D-manno-heptose 1,7-bisphosphate phosphatase: TO66_00055.
Step 4: D-glycero-alpha-D-manno-Heptose 1-phosphate <=> GDP-D-glycero-alpha-D-manno-heptose. Reaction R09772. No gene is listed for this step.

Reaction sequence 105 (genes listed for only part of it)
Step 1: Lycopene <=> gamma-Carotene. Reaction R05341. No gene is listed for this step.
Step 2: gamma-Carotene <=> beta-Carotene. Reaction R03824. No gene is listed for this step.
Step 3: beta-Carotene => beta-Cryptoxanthin. beta-Carotene + 2 Reduced ferredoxin + H+ + Oxygen <=> beta-Cryptoxanthin + 2 Oxidized ferredoxin + H2O (R07558, EC 1.14.13.-). Catalysed by beta-carotene hydroxylase: TO66_25515.
Step 4: beta-Cryptoxanthin => Zeaxanthin. beta-Cryptoxanthin + 2 Reduced ferredoxin + H+ + Oxygen <=> Zeaxanthin + 2 Oxidized ferredoxin + H2O (R07559, EC 1.14.13.-). Catalysed by beta-carotene hydroxylase: TO66_25515.

Further reactions
* (25R)-3alpha,7alpha,12alpha-Trihydroxy-5beta-cholestan-26-oyl-CoA <=> (25S)-3alpha,7alpha,12alpha-Trihydroxy-5beta-cholestan-26-oyl-CoA (R08734, EC 5.1.99.4). Catalysed by alpha-methylacyl-CoA racemase: TO66_23320.
* (25R)-3alpha,7alpha-Dihydroxy-5beta-cholestanoyl-CoA <=> (25S)-3alpha,7alpha-Dihydroxy-5beta-cholestanoyl-CoA (R08739, EC 5.1.99.4). Catalysed by alpha-methylacyl-CoA racemase: TO66_23320.
* 3-Oxopropanoate <=> 3-Hydroxypropanoate. 3-Hydroxypropanoate + NADP+ <=> 3-Oxopropanoate + NADPH + H+ (R09289, EC 1.1.1.-). Catalysed by 3-hydroxy acid dehydrogenase / malonic semialdehyde reductase: TO66_02890.
* 3-Hydroxypropionyl-CoA <=> Propenoyl-CoA. 3-Hydroxypropionyl-CoA <=> Propenoyl-CoA + H2O (R03045, EC 4.2.1.17). Catalysed by enoyl-CoA hydratase: TO66_01850, TO66_14700, TO66_14980; 3-hydroxyacyl-CoA dehydrogenase / enoyl-CoA hydratase / 3-hydroxybutyryl-CoA epimerase: TO66_09215; 3-hydroxyacyl-CoA dehydrogenase / enoyl-CoA hydratase / 3-hydroxybutyryl-CoA epimerase / enoyl-CoA isomerase: fadB.
* Propenoyl-CoA <=> Propanoyl-CoA. Propanoyl-CoA + NADP+ <=> Propenoyl-CoA + NADPH + H+ (R00919, EC 1.3.1.-). Catalysed by acrylyl-CoA reductase (NADPH): TO66_17675.
* (S)-Methylmalonyl-CoA <=> (R)-Methylmalonyl-CoA. (R)-Methylmalonyl-CoA <=> (S)-Methylmalonyl-CoA (R02765, EC 5.1.99.1). Catalysed by methylmalonyl-CoA/ethylmalonyl-CoA epimerase: TO66_13915.
* (3S)-Citramalyl-CoA <=> Acetyl-CoA + Pyruvate (R00237, EC 4.1.3.25). Catalysed by (S)-citramalyl-CoA lyase: TO66_12960.
* 2-Hydroxymuconate <=> gamma-Oxalocrotonate (R03966, EC 5.3.2.6). Catalysed by 4-oxalocrotonate tautomerase: TO66_21065.
* 2-Hydroxy-5-methyl-cis,cis-muconate <=> 2-Oxo-5-methyl-cis-muconate (R05389, EC 5.3.2.6). Catalysed by 4-oxalocrotonate tautomerase: TO66_21065.
* 3-Oxo-OPC8-CoA <=> OPC6-CoA. OPC6-CoA + Acetyl-CoA <=> CoA + 3-Oxo-OPC8-CoA (R07891, EC 2.3.1.16). Catalysed by acetyl-CoA acyltransferase: fadA, TO66_22680.
* 3-Oxo-OPC6-CoA <=> OPC4-CoA. OPC4-CoA + Acetyl-CoA <=> CoA + 3-Oxo-OPC6-CoA (R07895, EC 2.3.1.16). Catalysed by acetyl-CoA acyltransferase: fadA, TO66_22680.
* 3-Oxo-OPC4-CoA <=> (+)-7-Isojasmonic acid CoA. (+)-7-Isojasmonic acid CoA + Acetyl-CoA <=> CoA + 3-Oxo-OPC4-CoA (R07899, EC 2.3.1.16). Catalysed by acetyl-CoA acyltransferase: fadA, TO66_22680.
* (R)-3-Hydroxybutanoyl-CoA <=> Crotonoyl-CoA. (R)-3-Hydroxybutanoyl-CoA <=> Crotonoyl-CoA + H2O (R03027, EC 4.2.1.55). Catalysed by 3-hydroxybutyryl-CoA dehydratase: TO66_23990.
* (2S)-Ethylmalonyl-CoA <=> (2R)-Ethylmalonyl-CoA (R09979, EC 5.1.99.1). Catalysed by methylmalonyl-CoA/ethylmalonyl-CoA epimerase: TO66_13915.
* 2-Oxoglutarate <=> L-Glutamate. L-Glutamate + NADP+ + H2O <=> 2-Oxoglutarate + Ammonia + NADPH + H+ (R00248, EC 1.4.1.13, 1.4.1.4). Catalysed by glutamate dehydrogenase (NADP+): TO66_27160; glutamate synthase (NADPH) large chain: gltB (TO66_02210); glutamate synthase (NADPH) small chain: TO66_02215.
* D-Erythrose 4-phosphate + Glycerone phosphate <=> Sedoheptulose 1,7-bisphosphate. Sedoheptulose 1,7-bisphosphate <=> Glycerone phosphate + D-Erythrose 4-phosphate (R01829, EC 4.1.2.13). Catalysed by fructose-bisphosphate aldolase, class II: TO66_29240.
* 5'-Methylthioadenosine <=> S-Methyl-5-thio-D-ribose 1-phosphate. 5'-Methylthioadenosine + Orthophosphate <=> Adenine + S-Methyl-5-thio-D-ribose 1-phosphate (R01402, EC 2.4.2.28). Catalysed by purine-nucleoside/S-methyl-5'-thioadenosine phosphorylase / adenosine deaminase: TO66_26380, TO66_26970.
* S-Methyl-5-thio-D-ribose 1-phosphate <=> S-Methyl-5-thio-D-ribulose 1-phosphate (R04420, EC 5.3.1.23). Catalysed by methylthioribose-1-phosphate isomerase: TO66_22605.
* 1,2-Dihydroxy-5-(methylthio)pent-1-en-3-one <=> 4-Methylthio-2-oxobutanoic acid. 1,2-Dihydroxy-5-(methylthio)pent-1-en-3-one + Oxygen <=> 4-Methylthio-2-oxobutanoic acid + Formate (R07364, EC 1.13.11.54). Catalysed by 1,2-dihydroxy-3-keto-5-methylthiopentene dioxygenase: TO66_22760.
* 4-Methylthio-2-oxobutanoic acid <=> L-Methionine. 4-Methylthio-2-oxobutanoic acid + L-Glutamate <=> L-Methionine + 2-Oxoglutarate (R07396, EC 2.6.1.57). Catalysed by aromatic-amino-acid transaminase: TO66_10405.
* trans-Anhydromevalonate 5-phosphate <=> Isopentenyl phosphate. trans-Anhydromevalonate 5-phosphate <=> Isopentenyl phosphate + CO2 (R12895, EC 4.1.1.126). Catalysed by flavin prenyltransferase: TO66_27695.
* Phosphoenolpyruvate <=> Pyruvate. ATP + Pyruvate <=> ADP + Phosphoenolpyruvate (R00200, EC 2.7.1.40). Catalysed by pyruvate kinase: TO66_08395, TO66_24555.
* 1,4-Dihydroxy-2-naphthoyl-CoA <=> 1,4-Dihydroxy-2-naphthoate. 1,4-Dihydroxy-2-naphthoyl-CoA + H2O <=> 1,4-Dihydroxy-2-naphthoate + CoA (R07262, EC 3.1.2.28). Catalysed by 1,4-dihydroxy-2-naphthoyl-CoA hydrolase: TO66_08695.
* 2-Phosphoglycolate <=> Glycolate. 2-Phosphoglycolate + H2O <=> Glycolate + Orthophosphate (R01334, EC 3.1.3.18). Catalysed by phosphoglycolate phosphatase: TO66_00235, TO66_08935, TO66_28370.
* Glycolate + Oxygen <=> Glyoxylate + Hydrogen peroxide (R00475, EC 1.1.3.15). Catalysed by glycolate dehydrogenase FAD-linked subunit: TO66_11345; glycolate dehydrogenase FAD-binding subunit: glcE (TO66_11340); glycolate dehydrogenase iron-sulfur subunit: glcF (TO66_11335).
* Glyoxylate + L-Glutamate <=> 2-Oxoglutarate + Glycine. Glycine + 2-Oxoglutarate <=> Glyoxylate + L-Glutamate (R00372, EC 2.6.1.-). Catalysed by 2-aminoadipate transaminase: TO66_22820.
* Glyoxylate <=> Glycine. L-Alanine + Glyoxylate <=> Pyruvate + Glycine (R00369, EC 2.6.1.-). Catalysed by 2-aminoadipate transaminase: TO66_22820.
* Hydroxypyruvate <=> D-Glycerate. D-Glycerate + NADP+ <=> Hydroxypyruvate + NADPH + H+ (R01392, EC 1.1.1.79, 1.1.1.81). Catalysed by glyoxylate/hydroxypyruvate/2-ketogluconate reductase: TO66_05065; glyoxylate/hydroxypyruvate reductase: TO66_21775.
* Uridine <=> alpha-D-Ribose 1-phosphate. Uridine + Orthophosphate <=> Uracil + alpha-D-Ribose 1-phosphate (R01876, EC 2.4.2.2). Catalysed by purine/pyrimidine-nucleoside phosphorylase: TO66_22085.
* D-Ribulose 1-phosphate <=> Glycerone phosphate. D-Ribulose 1-phosphate <=> Glycerone phosphate + Glycolaldehyde (R12696, EC 4.1.2.17). Catalysed by L-fuculose-phosphate aldolase: TO66_06925.
* Demethylmenaquinol <=> Menaquinol. Demethylmenaquinol + S-Adenosyl-L-methionine <=> Menaquinol + S-Adenosyl-L-homocysteine (R09736, EC 2.1.1.163). Catalysed by demethylmenaquinone methyltransferase / 2-methoxy-6-polyprenyl-1,4-benzoquinol methylase: ubiE.
* D-Xylulose <=> D-Xylulose 5-phosphate. ATP + D-Xylulose <=> ADP + D-Xylulose 5-phosphate (R01639, EC 2.7.1.17). Catalysed by xylulokinase: TO66_14920.
* 4-Methylbenzyl alcohol <=> p-Tolualdehyde. 4-Methylbenzyl alcohol + NAD+ <=> p-Tolualdehyde + NADH + H+ (R05282, EC 1.1.1.90). Catalysed by aryl-alcohol dehydrogenase: TO66_13725, TO66_18300, TO66_20965.
* 2-Methylbenzyl alcohol <=> 2-Methylbenzaldehyde. 2-Methylbenzyl alcohol + NAD+ <=> 2-Methylbenzaldehyde + NADH + H+ (R05348, EC 1.1.1.90). Catalysed by aryl-alcohol dehydrogenase: TO66_13725, TO66_18300, TO66_20965.
* 3-Methylbenzyl alcohol <=> 3-Methylbenzaldehyde. 3-Methylbenzyl alcohol + NAD+ <=> 3-Methylbenzaldehyde + NADH + H+ (R05347, EC 1.1.1.90). Catalysed by aryl-alcohol dehydrogenase: TO66_13725, TO66_18300, TO66_20965.
* Tetracycline <=> Chlortetracycline. Tetracycline + FADH2 + Cl- + Oxygen + H+ <=> Chlortetracycline + FAD + 2 H2O (R11478, EC 1.14.19.49). Catalysed by tetracycline 7-halogenase / FADH2 O2-dependent halogenase: TO66_16625.
* 3,4-Dihydroxy-L-phenylalanine <=> 4,5-seco-Dopa. 3,4-Dihydroxy-L-phenylalanine + Oxygen <=> 4,5-seco-Dopa (R08836, EC 1.13.11.-). Catalysed by 4,5-DOPA dioxygenase extradiol: TO66_22270.
* Coproporphyrin III <=> Fe-coproporphyrin III. Fe-coproporphyrin III + 2 H+ <=> Coproporphyrin III + Fe2+ (R11329, EC 4.99.1.9). Catalysed by protoporphyrin/coproporphyrin ferrochelatase: TO66_26090.
* L-Galactose <=> L-Galactono-1,4-lactone. L-Galactose + NAD+ <=> L-Galactono-1,4-lactone + NADH + H+ (R07675, EC 1.1.1.122). Catalysed by D-threo-aldose 1-dehydrogenase: TO66_18440.
* Oxaloacetate <=> L-Aspartate. L-Aspartate + 2-Oxoglutarate <=> Oxaloacetate + L-Glutamate (R00355, EC 2.6.1.1). Catalysed by aspartate aminotransferase: TO66_07960.
* Pyruvate <=> L-Alanine. L-Alanine + 2-Oxoglutarate <=> Pyruvate + L-Glutamate (R00258, EC 2.6.1.2). Catalysed by alanine-synthesizing transaminase: TO66_22255.
* N-Acetyl-L-citrulline <=> L-Citrulline. N-Acetyl-L-citrulline + H2O <=> Acetate + L-Citrulline (R09107, EC 3.5.1.16). Catalysed by acetylornithine deacetylase: TO66_17055, TO66_30005.
* Anthraniloyl-CoA <=> 2-Methylquinolin-4-ol. Anthraniloyl-CoA + 2 Malonyl-CoA <=> 2-Methylquinolin-4-ol + 3 CO2 + 3 CoA (R12049, EC 2.3.1.-). Catalysed by acyl carrier protein: TO66_02325, TO66_02330, TO66_07740, TO66_08970, TO66_21515, TO66_25905.
* Indoleglycerol phosphate <=> Indole. Indoleglycerol phosphate <=> Indole + D-Glyceraldehyde 3-phosphate (R02340, EC 4.2.1.20). Catalysed by tryptophan synthase alpha chain: trpA; tryptophan synthase beta chain: TO66_00180.
* Nitrite <=> Nitric oxide. Nitric oxide + H2O + Ferricytochrome c <=> Nitrite + Ferrocytochrome c + H+ (R00783, EC 1.7.2.1). Catalysed by nitrite reductase (NO-forming): TO66_27805.
* Nitrite <=> Nitric oxide. Nitric oxide + H2O + Oxidized azurin <=> Nitrite + Reduced azurin + H+ (R00785, EC 1.7.2.1). Catalysed by nitrite reductase (NO-forming): TO66_27805.
* Acetyl phosphate <=> Acetyl-CoA. Acetyl-CoA + Orthophosphate <=> CoA + Acetyl phosphate (R00230, EC 2.3.1.8). Catalysed by phosphate acetyltransferase: TO66_04810.
* Acetate <=> Acetyl-CoA. ATP + Acetate + CoA <=> AMP + Diphosphate + Acetyl-CoA (R00235, EC 6.2.1.1). Catalysed by acetyl-CoA synthetase: TO66_14960, TO66_23615, TO66_26785.
* 5,10-Methylenetetrahydrofolate <=> 5-Methyltetrahydrofolate. 5-Methyltetrahydrofolate + NAD+ <=> 5,10-Methylenetetrahydrofolate + NADH + H+ (R07168, EC 1.5.1.54). Catalysed by methylenetetrahydrofolate reductase (NADH): TO66_18315, TO66_29330.
* L-4-Hydroxyphenylglycine + L-Arginine + L-Serine <=> Nocardicin G. 5 ATP + 3 L-4-Hydroxyphenylglycine + L-Arginine + L-Serine + H2O <=> 5 AMP + 5 Diphosphate + Nocardicin G + L-4-Hydroxyphenylglycyl-L-arginine (R10880). Catalysed by MbtH protein: TO66_21970.
* 2-Dehydro-3-deoxy-D-gluconate <=> 2-Dehydro-3-deoxy-6-phospho-D-gluconate. ATP + 2-Dehydro-3-deoxy-D-gluconate <=> ADP + 2-Dehydro-3-deoxy-6-phospho-D-gluconate (R01541, EC 2.7.1.45). Catalysed by 2-dehydro-3-deoxygluconokinase: TO66_19105.
* D-Glyceraldehyde 3-phosphate <=> 3-Phospho-D-glycerate. D-Glyceraldehyde 3-phosphate + NADP+ + H2O <=> 3-Phospho-D-glycerate + NADPH + H+ (R01058, EC 1.2.1.9). Catalysed by glyceraldehyde-3-phosphate dehydrogenase (NADP+): TO66_19545.
* 2-[(2-Aminoethylcarbamoyl)methyl]-2-hydroxybutanedioate <=> 2-[(L-Alanin-3-ylcarbamoyl)methyl]-3-(2-aminoethylcarbamoyl)-2-hydroxypropanoate. ATP + 2-[(2-Aminoethylcarbamoyl)methyl]-2-hydroxybutanedioate + L-2,3-Diaminopropanoate <=> AMP + Diphosphate + 2-[(L-Alanin-3-ylcarbamoyl)methyl]-3-(2-aminoethylcarbamoyl)-2-hydroxypropanoate (R12311, EC 6.3.2.55). Catalysed by 2-[(L-alanin-3-ylcarbamoyl)methyl]-3-(2-aminoethylcarbamoyl)-2-hydroxypropanoate/diaminobutyryl-citryl-ethanolamine synthase: TO66_16020.

The pathway described above: Metabolic pathways - Pseudomonas sp. MRSN12121
KEGG pathway psem01100
